Organism: Homo sapiens
Category: Metabolic

Description:
A triglyceride (TG, triacylglycerol, TAG, or triacylglyceride) is an ester derived from glycerol and three fatty acids. Triglycerides are the main constituents of body fat in humans and other animals, as well as vegetable fat. They are also present in the blood to enable the bidirectional transference of adipose fat and blood glucose from the liver, and are a major component of human skin oils. (Wikipedia) De novo biosynthesis of triglycerides is also known as the phosphatidic acid pathway, and it is mainly associated with the liver and adipose tissue. All membrane-localized enzymes are coloured dark green in the image. First, dihydroxyacetone phosphate (or glycerone phosphate) from glycolysis is used by the cytosolic enzyme glycerol-3-phosphate dehydrogenase [NAD(+)] to synthesize sn-glycerol 3-phosphate. Second, the mitochondrial outer membrane enzyme glycerol-3-phosphate acyltransferase esterifies an acyl-group to the sn-1 position of sn-glycerol 3-phosphate to form 1-acyl-sn-glycerol 3-phosphate (lysophosphatidic acid or LPA). The next three steps are localized to the endoplasmic reticulum membrane. The enzyme 1-acyl-sn-glycerol-3-phosphate acyltransferase converts LPA into phosphatidic acid (1,2-diacyl-sn-glycerol 3-phosphate) by esterifying an acyl-group to the sn-2 position of the glycerol backbone. Next, magnesium-dependent phosphatidate phosphatase catalyzes the conversion of phosphatidic acid into diacylglycerol. Last, the enzyme diacylglycerol O-acyltransferase synthesizes triacylglycerol from diacylglycerol and a fatty acyl-CoA.

Proteins:
Glycerol-3-phosphate acyltransferase 1, mitochondrial (GPAM, Q9HCL2); Glycerol-3-phosphate dehydrogenase [NAD(+)], cytoplasmic (GPD1, P21695); 1-acyl-sn-glycerol-3-phosphate acyltransferase alpha (AGPAT1, Q99943); Diacylglycerol O-acyltransferase 1 (DGAT1, O75907); Phosphatidate phosphatase LPIN1 (LPIN1, Q14693)

Metabolites:
Coenzyme A; DG(24:0/22:6(4Z,7Z,10Z,13Z,16Z,19Z)/0:0); Dihydroxyacetone phosphate; Docosahexaenoyl-CoA; Erucoyl-CoA; Glycerol 3-phosphate; Hydrogen Ion; LPA(24:0/0:0); NAD; NADH; PA(24:0/22:6(4Z,7Z,10Z,13Z,16Z,19Z)); Phosphate; TG(24:0/22:6(4Z,7Z,10Z,13Z,16Z,19Z)/22:1(13Z)); Tetracosanoyl-CoA; Water

Reactions and transport:
1. NADH + Dihydroxyacetone phosphate + Hydrogen Ion => NAD + Glycerol 3-phosphate; enzyme: Glycerol-3-phosphate dehydrogenase [NAD(+)], cytoplasmic (GPD1)
2. Tetracosanoyl-CoA + Glycerol 3-phosphate => Coenzyme A + LPA(24:0/0:0); enzyme: Glycerol-3-phosphate acyltransferase 1, mitochondrial (GPAM)
3. Docosahexaenoyl-CoA + LPA(24:0/0:0) => Coenzyme A + PA(24:0/22:6(4Z,7Z,10Z,13Z,16Z,19Z)); enzyme: 1-acyl-sn-glycerol-3-phosphate acyltransferase alpha (AGPAT1)
4. Water + PA(24:0/22:6(4Z,7Z,10Z,13Z,16Z,19Z)) => DG(24:0/22:6(4Z,7Z,10Z,13Z,16Z,19Z)/0:0) + Phosphate; enzyme: Phosphatidate phosphatase LPIN1 (LPIN1)
5. DG(24:0/22:6(4Z,7Z,10Z,13Z,16Z,19Z)/0:0) + Erucoyl-CoA => Coenzyme A + TG(24:0/22:6(4Z,7Z,10Z,13Z,16Z,19Z)/22:1(13Z)); enzyme: Diacylglycerol O-acyltransferase 1 (DGAT1)

Linked pathways:
Glycolysis via Dihydroxyacetone phosphate

References:
PMID 18238778, PMID 21873652, PMID 16214399, PMID 8944226, PMID 24549054, PMID 7772607, PMID 14702039, PMID 17974005

Pathway: De Novo Triacylglycerol Biosynthesis TG(24:0/22:6(4Z,7Z,10Z,13Z,16Z,19Z)/22:1(13Z)) (SMP0020625, PW021500)